Inositol phosphate metabolism in Shigella boydii CDC 3083-94
Subsystem of Shigella_2 (cgj-tang/MAMBO_MCMC_run), a genome-scale metabolic model of Shigella boydii CDC 3083-94. It holds 6 reactions and 4 genes.
The model file names no subsystems; reactions are grouped by the subsystem or pathway that their identifiers have in BiGG, VMH, KEGG or MetaCyc, so a group may be only a fragment of its pathway.

1. 1D myo Inositol 1 phosphate phosphohydrolase (rxn00881_c0), EC 3.1.3.25
   H2O + Inositol 1-phosphate -> Phosphate + L-Inositol  (cytosol_0)
   Genes: fig|344609.11.peg.3215

2. 1-phosphatidyl-1D-myo-inositol-3,4-bisphosphate 4-phosphohydrolase (rxn07230_c0), EC 3.1.3.66
   H2O + 1-Phosphatidyl-1D-myo-inositol 3,4-bisphosphate <-> Phosphate + H+ + 1-Phosphatidyl-1D-myo-inositol 3-phosphate  (cytosol_0)
   Genes: fig|344609.11.peg.5188

3. D-myo-Inositol-3,4-bisphosphate 4-phosphohydrolase (rxn03035_c0), EC 3.1.3.66
   H2O + Inositol 3,4-bisphosphate <-> Phosphate + 2 H+ + Inositol 3-phosphate  (cytosol_0)
   Genes: fig|344609.11.peg.5188

4. myo inositol hexakisphosphate 4 phosphohydrolase (rxn02418_c0), EC 3.1.3.26, 3.1.3.62
   H2O + Phytate <-> Phosphate + H+ + Inositol 1,2,3,5,6-pentakisphosphate  (cytosol_0)
   Genes: fig|344609.11.peg.5385

5. 1D myo Inositol 4 phosphate phosphohydrolase (rxn00882_c0), EC 3.1.3.25
   H2O + Inositol 4-phosphate -> Phosphate + L-Inositol  (cytosol_0)
   Genes: fig|344609.11.peg.3215

6. ATP:1D-myo-inositol-1,4,5-trisphosphate 3-phosphotransferase (rxn02460_c0), EC 2.7.1.127
   ATP + Ins(1,4,5)P3 <-> ADP + Inositol 1,3,4,5-tetrakisphosphate  (cytosol_0)
   Genes: fig|344609.11.peg.2669

Genes: fig|344609.11.peg.3215, fig|344609.11.peg.5188, fig|344609.11.peg.5385, fig|344609.11.peg.2669